De Novo Triacylglycerol Biosynthesis TG(a-21:0/16:0/18:0) (SMP0038017, PW038921)

Organism: Homo sapiens
Category: Metabolic

Summary
A triglyceride (TG, triacylglycerol, TAG, or triacylglyceride) is an ester derived from glycerol and three fatty acids. Triglycerides are the main constituents of body fat in humans and other animals, as well as vegetable fat. They are also present in the blood to enable the bidirectional transference of adipose fat and blood glucose from the liver, and are a major component of human skin oils. (Wikipedia) De novo biosynthesis of triglycerides is also known as the phosphatidic acid pathway, and it is mainly associated with the liver and adipose tissue. All membrane-localized enzymes are coloured dark green in the image. First, dihydroxyacetone phosphate (or glycerone phosphate) from glycolysis is used by the cytosolic enzyme glycerol-3-phosphate dehydrogenase [NAD(+)] to synthesize sn-glycerol 3-phosphate. Second, the mitochondrial outer membrane enzyme glycerol-3-phosphate acyltransferase esterifies an acyl-group to the sn-1 position of sn-glycerol 3-phosphate to form 1-acyl-sn-glycerol 3-phosphate (lysophosphatidic acid or LPA). The next three steps are localized to the endoplasmic reticulum membrane. The enzyme 1-acyl-sn-glycerol-3-phosphate acyltransferase converts LPA into phosphatidic acid (1,2-diacyl-sn-glycerol 3-phosphate) by esterifying an acyl-group to the sn-2 position of the glycerol backbone. Next, magnesium-dependent phosphatidate phosphatase catalyzes the conversion of phosphatidic acid into diacylglycerol. Last, the enzyme diacylglycerol O-acyltransferase synthesizes triacylglycerol from diacylglycerol and a fatty acyl-CoA.

Reactions and transport
1. NADH + Dihydroxyacetone phosphate + Hydrogen Ion => NAD + Glycerol 3-phosphate; catalysed by Glycerol-3-phosphate dehydrogenase [NAD(+)], cytoplasmic (GPD1)
2. Anteisoheneicosanoyl-CoA + Glycerol 3-phosphate => Coenzyme A + LPA(a-21:0/0:0); catalysed by Glycerol-3-phosphate acyltransferase 1, mitochondrial (GPAM)
3. Palmityl-CoA + LPA(a-21:0/0:0) => Coenzyme A + PA(a-21:0/16:0); catalysed by 1-acyl-sn-glycerol-3-phosphate acyltransferase alpha (AGPAT1)
4. Water + PA(a-21:0/16:0) => DG(a-21:0/16:0/0:0) + Phosphate; catalysed by Phosphatidate phosphatase LPIN1 (LPIN1)
5. Stearoyl-CoA + DG(a-21:0/16:0/0:0) => Coenzyme A + TG(a-21:0/16:0/18:0); catalysed by Diacylglycerol O-acyltransferase 1 (DGAT1)

Linked pathways
Glycolysis via Dihydroxyacetone phosphate

Proteins
Glycerol-3-phosphate acyltransferase 1, mitochondrial (GPAM, Q9HCL2); Glycerol-3-phosphate dehydrogenase [NAD(+)], cytoplasmic (GPD1, P21695); 1-acyl-sn-glycerol-3-phosphate acyltransferase alpha (AGPAT1, Q99943); Diacylglycerol O-acyltransferase 1 (DGAT1, O75907); Phosphatidate phosphatase LPIN1 (LPIN1, Q14693)

Metabolites
Anteisoheneicosanoyl-CoA; Coenzyme A; DG(a-21:0/16:0/0:0); Dihydroxyacetone phosphate; Glycerol 3-phosphate; Hydrogen Ion; LPA(a-21:0/0:0); NAD; NADH; PA(a-21:0/16:0); Palmityl-CoA; Phosphate; Stearoyl-CoA; TG(a-21:0/16:0/18:0); Water

References
PMID 18238778, PMID 21873652, PMID 16214399, PMID 8944226, PMID 24549054, PMID 7772607, PMID 14702039, PMID 17974005